One subsystem of AGORA2 Escherichia coli E1167, a genome-scale metabolic model of Escherichia coli E1167, version 2.01: 4 reactions and 2 genes.

- Coniferaldehyde + H2O + NADP+ ⇌ Ferulate + 2 H+ + NADPH in the cytosol. Coniferyl aldehyde:NADP oxidoreductase, encoded by WP_000173200.1 or ERBG_RS09660.
- Coniferaldehyde + H2O + NAD+ ⇌ Ferulate + 2 H+ + NADH in the cytosol. Coniferyl aldehyde:NAD oxidoreductase, encoded by ERBG_RS09660 or WP_000173200.1.
- H2O + NADP+ + Sinapaldehyde ⇌ 2 H+ + NADPH + Sinapate in the cytosol. sinapoyl aldehyde:NADP oxidoreductase, encoded by ERBG_RS09660 or WP_000173200.1.
- H2O + NAD+ + Sinapaldehyde ⇌ 2 H+ + NADH + Sinapate in the cytosol. sinapoyl aldehyde:NAD oxidoreductase, encoded by ERBG_RS09660 or WP_000173200.1.

Subsystem: Phenylpropanoid biosynthesis